One subsystem of AGORA2 Enterococcus faecalis R712, a genome-scale metabolic model of Enterococcus faecalis R712, version 2.01: 5 reactions and 9 genes.

1. Beta-Carotene Dioxygenase, EC 1.13.11.63, 1.14.99.36
   beta-carotene + O2 => 2 All-trans-Retinal  (cytosol)
   Genes: WP_002369099.1

2. Retinol Dehydrogenase (All-Trans), EC 1.1.1.1, 1.1.1.105
   NAD+ + All-trans-Retinol <=> H+ + NADH + All-trans-Retinal  (cytosol)
   Genes: HMPREF9377_RS11670 or HMPREF9377_RS07505 or WP_002360997.1 or HMPREF9377_RS09795 or WP_002369360.1

3. Retinol Isomerase (11-Cis), EC 5.2.1.7
   All-trans-Retinol <=> 11-cis-retinol  (cytosol)
   Genes: WP_002360035.1

4. Long-Chain-Alcohol O-Fatty-Acyltransferase, EC 2.3.1.75, 2.3.1.76, 2.3.1.135
   Palmitoyl-CoA (n-C16:0CoA) + 11-cis-retinol <=> 11-Cis-Retinyl-Palmitate + CoA  (cytosol)
   Genes: WP_002355836.1 or HMPREF9377_RS11915

5. Acyl-CoA:retinol O-acyltransferase
   Acyl coenzyme A + All-trans-Retinol <=> Retinyl Ester + CoA + H+  (cytosol)
   Genes: HMPREF9377_RS11915 or WP_002355836.1

Genes: WP_002369099.1, WP_002355836.1, HMPREF9377_RS11915, HMPREF9377_RS11670, HMPREF9377_RS07505, WP_002360997.1, HMPREF9377_RS09795, WP_002369360.1, WP_002360035.1

Subsystem: Vitamin A metabolism